# Biotin metabolism - Methylobacterium sp. XJLW
KEGG pathway metx00780
Organism: Methylobacterium sp. XJLW (Prokaryotes > Bacteria > Alphaproteobacteria > Methylobacterium)
The steps and any description are KEGG's general ones. This genome's genes are matched to them by orthology.
Only part of this genome's gene assignments is listed here.
Class: Metabolism > Metabolism of cofactors and vitamins

Biotin (vitamin H or vitamin B7) is the essential cofactor of biotin-dependent carboxylases, such as pyruvate carboxylase and acetyl-CoA carboxylase. Mammals cannot synthesize biotin, while in bacteria, fungi, and plants it is synthesized from pimelate thioester through different pathways. In E. coli and many organisms, pimelate thioester is derived from malonyl-ACP. The pathway starts with the methylation to malonyl-ACP methyl ester, followed by the fatty acid chain elongation cycle to form pimeloyl-ACP methyl ester, which is then demethylated to form pimeloyl-ACP. Pimeloyl-ACP is converted to biotin through the final four steps in the biotin bicyclic ring assembly, which are conserved among biotin-producing organisms. In B. subtilis, biotin is derived from pimeloyl-ACP formed by oxidative cleavage of long-chain acyl-ACPs. Some bacteria synthesize biotin from pimeloyl-CoA derived from pimelate. Biotin is covalently attached to biotin-dependent carboxylase by biotin protein ligase, also known as holocarboxylase synthase in mammals, to form an active holocarboxylase. After degradation of the biotinylated carboxylase into biocytin, it is further degraded by biotinidase to release free biotin, which is recycled in holocarboxylase synthesis. Biotin is catabolized by beta-oxidation of the valeric acid side chain or oxidation of sulfur in the heterocyclic ring.

Pimeloyl-ACP biosynthesis, BioC-BioH pathway, malonyl-ACP => pimeloyl-ACP (module M00572, partly present):
(1) Malonyl-[acyl-carrier protein] => Malonyl-[acp] methyl ester. Reaction R09543.
(2) Malonyl-[acp] methyl ester => 3-Ketoglutaryl-[acp] methyl ester. Malonyl-[acp] methyl ester + Malonyl-[acyl-carrier protein] <=> 3-Ketoglutaryl-[acp] methyl ester + CO2 + Acyl-carrier protein (R10115, EC 2.3.1.179, 2.3.1.41). Catalysed by 3-oxoacyl-[acyl-carrier-protein] synthase I: A3862_18330; 3-oxoacyl-[acyl-carrier-protein] synthase II: A3862_06015, A3862_16595, A3862_21435.
(3) 3-Ketoglutaryl-[acp] methyl ester => 3-Hydroxyglutaryl-[acp] methyl ester. 3-Ketoglutaryl-[acp] methyl ester + NADPH + H+ <=> 3-Hydroxyglutaryl-[acp] methyl ester + NADP+ (R10116, EC 1.1.1.100). Catalysed by 3-oxoacyl-[acyl-carrier protein] reductase: A3862_05155, A3862_16600, fabG (A3862_17530), A3862_21445, A3862_22270, A3862_29035.
(4) 3-Hydroxyglutaryl-[acp] methyl ester => Enoylglutaryl-[acp] methyl ester. 3-Hydroxyglutaryl-[acp] methyl ester <=> Enoylglutaryl-[acp] methyl ester + H2O (R10117, EC 4.2.1.59). Catalysed by 3-hydroxyacyl-[acyl-carrier-protein] dehydratase: A3862_06020, A3862_14270.
(5) Enoylglutaryl-[acp] methyl ester => Glutaryl-[acp] methyl ester. Enoylglutaryl-[acp] methyl ester + NADPH + H+ <=> Glutaryl-[acp] methyl ester + NADP+ (R10118, EC 1.3.1.10). Catalysed by enoyl-[acyl-carrier protein] reductase I: A3862_03055, A3862_18335.
(6) Glutaryl-[acp] methyl ester => 3-Ketopimeloyl-[acp] methyl ester. Glutaryl-[acp] methyl ester + Malonyl-[acyl-carrier protein] <=> 3-Ketopimeloyl-[acp] methyl ester + CO2 + Acyl-carrier protein (R10119, EC 2.3.1.179, 2.3.1.41). Catalysed by 3-oxoacyl-[acyl-carrier-protein] synthase I: A3862_18330; 3-oxoacyl-[acyl-carrier-protein] synthase II: A3862_06015, A3862_16595, A3862_21435.
(7) 3-Ketopimeloyl-[acp] methyl ester => 3-Hydroxypimeloyl-[acp] methyl ester. 3-Ketopimeloyl-[acp] methyl ester + NADPH + H+ <=> 3-Hydroxypimeloyl-[acp] methyl ester + NADP+ (R10120, EC 1.1.1.100). Catalysed by 3-oxoacyl-[acyl-carrier protein] reductase: A3862_05155, A3862_16600, fabG, A3862_21445, A3862_22270, A3862_29035.
(8) 3-Hydroxypimeloyl-[acp] methyl ester => Enoylpimeloyl-[acp] methyl ester. 3-Hydroxypimeloyl-[acp] methyl ester <=> Enoylpimeloyl-[acp] methyl ester + H2O (R10121, EC 4.2.1.59). Catalysed by 3-hydroxyacyl-[acyl-carrier-protein] dehydratase: A3862_06020, A3862_14270.
(9) Enoylpimeloyl-[acp] methyl ester => Pimeloyl-[acyl-carrier protein] methyl ester. Enoylpimeloyl-[acp] methyl ester + NADPH + H+ <=> Pimeloyl-[acyl-carrier protein] methyl ester + NADP+ (R10122, EC 1.3.1.10). Catalysed by enoyl-[acyl-carrier protein] reductase I: A3862_03055, A3862_18335.
(10) Pimeloyl-[acyl-carrier protein] methyl ester => Pimeloyl-[acyl-carrier protein]. Reaction R09725.

Further reactions:
- Dethiobiotin => Biotin. Dethiobiotin + Sulfur donor + 2 S-Adenosyl-L-methionine + 2 e- + 2 H+ <=> Biotin + 2 L-Methionine + 2 5'-Deoxyadenosine (R01078, EC 2.8.1.6). Catalysed by biotin synthase: A3862_05800.

Modules complete in this genome:
- Biotin biosynthesis, pimeloyl-ACP/CoA => biotin (M00123)
